One subsystem of 618.3 (emmamglass/ProbioticsAndWomensHealth), a genome-scale metabolic model of Serratia odorifera: 7 reactions and 3 genes.
The model file names no subsystems; reactions are grouped by the subsystem or pathway that their identifiers have in BiGG, VMH, KEGG or MetaCyc, so a group may be only a fragment of its pathway.
Identifiers like sfj:SAMEA4384070_0972 are KEGG genes, often of other species, which seem to stand in for this genome's matching genes.

- 2-Oxo acid + L-Methionine ⇌ 4-methylthio 2-oxobutyrate + L-Amino acid in the cytosol. L-methionine:2-oxo-acid aminotransferase (EC 2.6.1.-, 2.6.1.88), encoded by sfj:SAMEA4384070_0972 or sply:Q5A_006885.
- 2-(2'-Methylthio)ethylmalate ⇌ 3-(2'-Methylthio)ethylmalate in the cytosol. 2-(2'-methylthio)ethylmalate hydroxymutase (EC 5.4.4.-), encoded by slq:M495_03075.
- 2-(7'-Methylthio)heptylmalate ⇌ 3-(7'-Methylthio)heptylmalate in the cytosol. 2-(3'-methylthio)heptylmalate hydroxymutase (EC 5.4.4.-), encoded by slq:M495_03075.
- 2-(4'-Methylthio)butylmalate ⇌ 3-(4'-Methylthio)butylmalate in the cytosol. 2-(3'-methylthio)butylmalate hydroxymutase (EC 5.4.4.-), encoded by slq:M495_03075.
- 2-(5'-Methylthio)pentylmalate ⇌ 3-(5'-Methylthio)pentylmalate in the cytosol. 2-(3'-methylthio)pentylmalate hydroxymutase (EC 5.4.4.-), encoded by slq:M495_03075.
- 2-(6'-Methylthio)hexylmalate ⇌ 3-(6'-Methylthio)hexylmalate in the cytosol. 2-(3'-methylthio)hexylmalate hydroxymutase (EC 5.4.4.-), encoded by slq:M495_03075.
- 2-(3'-Methylthio)propylmalate ⇌ 3-(3'-Methylthio)propylmalate in the cytosol. 2-(3'-methylthio)propylmalate hydroxymutase (EC 5.4.4.-), encoded by slq:M495_03075.

Subsystem: Glucosinolate biosynthesis